Reactions with no subsystem in Francisella tularensis subsp. holarctica (strain FTNF002-00 / FTA)
Subsystem of Path2Models BMID000000141737, a genome-scale metabolic model of Francisella tularensis subsp. holarctica (strain FTNF002-00 / FTA). It holds 13 reactions and 20 genes.

- AH2 + fumarate(2-) <-> succinate(2-) + an oxidized electron acceptor in the intracellular. succinate:acceptor oxidoreductase (EC 1.3.99.1), encoded by FTA_1891 or FTA_1892 or FTA_1893 or FTA_1894.
- H2O + prop-2-ynal + NAD(+) <-> 2 H(+) + NADH(2-) + propynoate in the intracellular. 2-Propyn-1-al:NAD+ oxidoreductase (EC 1.2.1.3), encoded by FTA_1064.
- CoA + pyruvate + NAD(+) <-> NADH(2-) + CO(2) + acetyl-CoA(4-) in the intracellular. pyruvate:NAD+ 2-oxidoreductase (CoA-acetylating) (EC 1.2.1.-, 1.2.1.51, 1.2.4.1, 1.8.1.4, 2.3.1.12), encoded by FTA_0328 or FTA_0329 or FTA_0330.
- acetyl-CoA(4-) + Carboxybiotin-carboxyl-carrier protein <-> malonyl-CoA(5-) + Holo-[carboxylase] in the intracellular. Acetyl-CoA:carbon-dioxide ligase (ADP-forming) (EC 6.4.1.2), encoded by FTA_0313 or FTA_1384 or FTA_1677 or FTA_1678.
- ATP + bicarbonate + Holo-[carboxylase] <-> Carboxybiotin-carboxyl-carrier protein + ADP + phosphate in the intracellular. biotin-carboxyl-carrier-protein:carbon-dioxide ligase (ADP-forming) (EC 6.3.4.14), encoded by FTA_1677 or FTA_0313 or FTA_1384 or FTA_1678.
- CoA + 2-oxoglutarate + NAD(+) <-> NADH(2-) + CO(2) + succinyl-CoA(5-) in the intracellular. 2-Oxoglutarate dehydrogenase complex (EC 1.2.1.52, 1.2.4.2, 1.8.1.4, 2.3.1.61), encoded by FTA_0330 or FTA_1889 or FTA_1890.
- 2 H(+) + 2-oxoglutarate + Enzyme N6-(lipoyl)lysine <-> CO(2) + [Dihydrolipoyllysine-residue succinyltransferase] S-succinyldihydrolipoyllysine in the intracellular. 2-oxoglutarate:[dihydrolipoyllysine-residue succinyltransferase]-lipoyllysine 2-oxidoreductase (decarboxylating, acceptor-succinylating) (EC 1.2.4.2), encoded by FTA_0330 or FTA_1889 or FTA_1890.
- pyruvate + 2-Hydroxyethyl-ThPP <-> H(+) + 2-acetyllactate + Thiamine diphosphate in the intracellular. 2-Acetolactate pyruvate-lyase (carboxylating) (EC 2.2.1.6), encoded by FTA_0965.
- 2 H2O + formaldehyde <-> methanol + hydrogen peroxide in the intracellular. methanol:hydrogen-peroxide oxidoreductase (EC 1.11.1.21, 1.11.1.6, 1.11.1.7), encoded by FTA_1588.
- isocitrate(3-) <-> citrate in the intracellular. citrate hydroxymutase (EC 4.2.1.3), encoded by FTA_1878.
- citrate <-> acetate + oxaloacetate in the intracellular. citrate oxaloacetate-lyase (forming acetate from the pro-S carboxymethyl group of citrate) (EC 4.1.3.6), encoded by FTA_1895.
- (2S)-2-isopropylmalate(2-) <-> (2R,3S)-3-isopropylmalate(2-) in the intracellular. 3-isopropylmalate dehydratase (EC 4.2.1.33), encoded by FTA_1999 or FTA_1998.
- glycine + L-tyrosine zwitterion + L-aspartate(1-) + L-lysinium(1+) + L-threonine zwitterion + L-isoleucine zwitterion + L-leucine zwitterion + L-valine zwitterion + L-argininium(1+) + L-asparagine zwitterion + glutamate(1-) + L-glutamine zwitterion + L-proline + L-histidine zwitterion + L-alanine zwitterion + L-serine + L-cysteine zwitterion + L-methionine zwitterion + L-phenylalanine + L-tryptophan zwitterion + AMP + GMP(3-) + CMP + UMP(2-) + dAMP + dGMP(2-) + dCMP(2-) + dTMP + glycogen + ATP -> ADP + phosphate + biomass in the biomass. BIOMASS_REACTION, no gene assigned.

Genes: FTA_1891, FTA_1892, FTA_1893, FTA_1894, FTA_1677, FTA_0313, FTA_1384, FTA_1678, FTA_1064, FTA_0965, FTA_1588, FTA_1878, FTA_0328, FTA_0329, FTA_0330, FTA_1889, FTA_1890, FTA_1895, FTA_1999, FTA_1998